Vitamin B6 metabolism in Blautia sp. 2789STDY5834862 (metagenomic species pangenome msp_1403)
Subsystem of Gut microbiome atlas model msp_1403, a genome-scale metabolic model of Blautia sp. 2789STDY5834862 (metagenomic species pangenome msp_1403). It holds 3 reactions.
The model file names no subsystems; reactions are grouped by the subsystem or pathway that their identifiers have in BiGG, VMH, KEGG or MetaCyc, so a group may be only a fragment of its pathway.

- ATP + Pyridoxal => ADP + Pyridoxal phosphate in the cytosol. ATP:pyridoxal 5'-phosphotransferase (EC 2.7.1.35), no gene assigned.
- 2-Oxoglutarate + 4-(Phosphonooxy)-threonine <=> L-Glutamate + 2-Oxo-3-hydroxy-4-phosphobutanoate in the cytosol. O-Phospho-4-hydroxy-L-threonine:2-oxoglutarate aminotransferase (EC 2.6.1.52), no gene assigned.
- H2O + 4-(Phosphonooxy)-threonine => Phosphate + H+ + 4-Hydroxy-L-threonine in the cytosol. O-Phospho-4-hydroxy-L-threonine phospho-lyase (adding water) (EC 4.2.3.1), no gene assigned.